One subsystem of reduced_model (LewisLabUCSD/iCHO3K), a genome-scale metabolic model of an organism or community that the file does not name: 32 reactions and 9 genes.

1. ceramide transport protein
   D-glucosyl-N-acylsphingosine [cytosol] <-> D-glucosyl-N-acylsphingosine [Golgi apparatus]
   Genes: 100689038

2. H2O transport, Golgi apparatus
   H2O [cytosol] <-> H2O [Golgi apparatus]

3. UDP-GlcNAc Golgi transport via CMP antiport
   UDP-N-acetyl-alpha-D-glucosamine(2-) [cytosol] + UMP(2-) [Golgi apparatus] <-> UDP-N-acetyl-alpha-D-glucosamine(2-) [Golgi apparatus] + UMP(2-) [cytosol]
   Genes: (100759470) or (100689394) or (100689030)

4. UDP-Gal Golgi transport via CMP antiport
   UDP-D-galactose(2-) [cytosol] + UMP(2-) [Golgi apparatus] <-> UDP-D-galactose(2-) [Golgi apparatus] + UMP(2-) [cytosol]
   Genes: 100689031

5. UDP-GalNAc Golgi transport via CMP antiport
   UMP(2-) [Golgi apparatus] + UDP-N-acetyl-D-galactosamine(2-) [cytosol] <-> UDP-N-acetyl-D-galactosamine(2-) [Golgi apparatus] + UMP(2-) [cytosol]
   Genes: 100689031

6. ceramide transport protein
   N-acylsphingosine [cytosol] <-> N-acylsphingosine [Golgi apparatus]
   Genes: 100689038

7. CMP-Sia Golgi transport via CMP antiport
   CMP [Golgi apparatus] + CMP-N-acetyl-beta-neuraminate(2-) [cytosol] <-> CMP-N-acetyl-beta-neuraminate(2-) [Golgi apparatus] + CMP [cytosol]
   Genes: 100689322

8. GDPFuc Golgi transport via GMP antiport
   GMP(3-) [Golgi apparatus] + GDP-L-fucose(2-) [cytosol] <-> GDP-L-fucose(2-) [Golgi apparatus] + GMP(3-) [cytosol]
   Genes: 100689382

9. glucose transport, Golgi apparatus
   D-glucose [cytosol] <-> D-glucose [Golgi apparatus]
   Genes: 100753506

10. 3'-Phosphoadenylyl sufate Golgi transport
   3'-Phosphoadenosine 5'-phosphosulfate; (2R,3S,4R,5R)-5-(6-amino-9H-purin-9-yl)-4-hydroxy-2-({[(sulfonatooxy)phosphinato]oxy}methyl)oxolan-3-yl phosphate [cytosol] <-> 3'-Phosphoadenosine 5'-phosphosulfate; (2R,3S,4R,5R)-5-(6-amino-9H-purin-9-yl)-4-hydroxy-2-({[(sulfonatooxy)phosphinato]oxy}methyl)oxolan-3-yl phosphate [Golgi apparatus]
   Genes: 100758269

11. acgagbside hs intracellular transport
   alpha GalNAc globoside [cytosol] <-> alpha GalNAc globoside [Golgi apparatus]

12. blood group intracellular transport
   Type IIIA glycolipid [Golgi apparatus] <-> Type IIIA glycolipid [cytosol]

13. blood group intracellular transport
   Type IIIAb [Golgi apparatus] <-> Type IIIAb [cytosol]

14. blood group intracellular transport
   3',8'-LD1 [Golgi apparatus] <-> 3',8'-LD1 [cytosol]

15. blood group intracellular transport
   VI3NeuAc-nLc6Cer [Golgi apparatus] <-> VI3NeuAc-nLc6Cer [cytosol]

16. choline intracellular transport
   Choline [Golgi apparatus] <-> Choline [cytosol]

17. CoA transport in Golgi via diffusion
   Coenzyme A [cytosol] <-> Coenzyme A [Golgi apparatus]

18. digalside hs intracellular transport
   Digalactosylceramide [cytosol] <-> Digalactosylceramide [Golgi apparatus]

19. blood group intracellular transport
   (Gal)4 (Glc)1 (GlcNAc)3 (LFuc)3 (Cer)1 [Golgi apparatus] <-> (Gal)4 (Glc)1 (GlcNAc)3 (LFuc)3 (Cer)1 [cytosol]

20. galacglcgalgbside hs intracellular transport
   Gal-GlcNAc-Gal globoside [cytosol] <-> Gal-GlcNAc-Gal globoside [Golgi apparatus]

21. gd1b2 hs intracellular transport
   GD1beta [cytosol] <-> GD1beta [Golgi apparatus]

22. gp1c hs intracellular transport
   GP1c [cytosol] <-> GP1c [Golgi apparatus]

23. gq1balpha hs intracellular transport
   GQ1balpha [cytosol] <-> GQ1balpha [Golgi apparatus]

24. proton diffusion (Golgi)
   proton [Golgi apparatus] <-> proton [cytosol]

25. mannose efflux from Golgi apparatus
   D-Mannose [Golgi apparatus] -> D-Mannose [cytosol]

26. oagd3 hs intracellular transport
   9-O-Acetylated GD3 [cytosol] <-> 9-O-Acetylated GD3 [Golgi apparatus]

27. oagt3 hs intracellular transport
   9-O-Acetylated GT3 [cytosol] <-> 9-O-Acetylated GT3 [Golgi apparatus]

28. phosphatidate scramblase
   phosphatidate(2-) [cytosol] <-> phosphatidate(2-) [Golgi apparatus]

29. adenosine 3',5'-bisphosphate Golgi transport
   adenosine 3',5'-bismonophosphate(4-) [Golgi apparatus] -> adenosine 3',5'-bismonophosphate(4-) [cytosol]

30. phosphatidylcholine scramblase
   Phosphatidylcholine [cytosol] <-> Phosphatidylcholine [Golgi apparatus]

31. phosphate transport, Golgi apparatus
   hydrogenphosphate [Golgi apparatus] -> hydrogenphosphate [cytosol]

32. sgalside hs intracellular transport
   sulfatide galactocerebroside [cytosol] <-> sulfatide galactocerebroside [Golgi apparatus]

Genes: 100689038, 100759470, 100689394, 100689030, 100689322, 100689382, 100753506, 100758269, 100689031

Subsystem: TRANSPORT, GOLGI APPARATUS